One subsystem of blankName (saracardoso/Metabolic_Models), a genome-scale metabolic model of Homo sapiens: 12 reactions and 6 genes.

reaction | equation | compartment | EC | gene rule | PMID
MAR02281 | H+ + myristoyl-CoA + NADPH + O2 => (9E)-tetradecenoyl-CoA + 2 H2O + NADP+ | cytosol | 1.14.19.1 | SCD or SCD5 | - Closed in the default model.
MAR02282 | H+ + myristoyl-CoA + NADPH + O2 => (7Z)-tetradecenoyl-CoA + 2 H2O + NADP+ | cytosol | 1.14.19.1 | SCD or SCD5 | - Closed in the default model.
MAR02284 | H+ + myristoyl-CoA + NADPH + O2 => 5-tetradecenoyl-CoA + 2 H2O + NADP+ | cytosol | 1.14.19.1 | SCD or SCD5 | - Closed in the default model.
MAR02286 | H+ + NADPH + O2 + palmitoyl-CoA => 2 H2O + NADP+ + palmitoleoyl-CoA | cytosol | 1.14.19.1 | SCD or SCD5 | - Closed in the default model.
MAR02287 | H+ + NADPH + O2 + palmitoyl-CoA => 7-hexadecenoyl-CoA + 2 H2O + NADP+ | cytosol | 1.14.19.1 | SCD or SCD5 | - Closed in the default model.
MAR02292 | H+ + NADPH + O2 + stearoyl-CoA => (13Z)-octadecenoyl-CoA + 2 H2O + NADP+ | cytosol | 1.14.19.1 | SCD or SCD5 | - Closed in the default model.
MAR02293 | H+ + NADPH + O2 + stearoyl-CoA => cis-vaccenoyl-CoA + 2 H2O + NADP+ | cytosol | 1.14.19.1 | SCD or SCD5 | - Closed in the default model.
MAR02294 | H+ + NADPH + O2 + stearoyl-CoA => 2 H2O + NADP+ + oleoyl-CoA | cytosol | 1.14.19.1 | SCD or SCD5 or FADS6 | - Closed in the default model.
MAR02359 | H+ + NADPH + O2 + oleoyl-CoA => (6Z,9Z)-octadecadienoyl-CoA + 2 H2O + NADP+ | cytosol | 1.14.19.- | FADS2 or FADS1 or FADS3 | -
MAR02295 | H+ + NADPH + O2 + stearoyl-CoA => (9E)-octadecenoyl-CoA + 2 H2O + NADP+ | cytosol | 1.14.19.1 | SCD or SCD5 | - Closed in the default model.
MAR02296 | H+ + NADPH + O2 + stearoyl-CoA => (7Z)-octadecenoyl-CoA + 2 H2O + NADP+ | cytosol | 1.14.19.1 | SCD or SCD5 | -
MAR02365 | (8Z,11Z)-eicosadienoyl-CoA + H+ + NADPH + O2 => (5Z,8Z,11Z)-eicosatrienoyl-CoA + 2 H2O + NADP+ | cytosol | 1.14.19.- | FADS2 or FADS1 or FADS3 | -

Subsystem: Fatty acid desaturation (even-chain)